Microbial metabolism in diverse environments - Thalassococcus sp. S3 (part 1 of 3)
KEGG pathway thaa01120
Organism: Thalassococcus sp. S3 (Prokaryotes > Bacteria > Alphaproteobacteria > Thalassococcus)
The steps and any description are KEGG's general ones. This genome's genes are matched to them by orthology.
Class: Pathway map

## Ethylmalonyl pathway (module M00373, complete in this genome)
(1) Acetyl-CoA <=> Acetoacetyl-CoA. 2 Acetyl-CoA <=> CoA + Acetoacetyl-CoA (R00238, EC 2.3.1.16, 2.3.1.9). Catalysed by acetyl-CoA C-acetyltransferase: CFI11_00980, CFI11_04185, CFI11_07450, CFI11_12005, CFI11_21530.
(2) Acetoacetyl-CoA <=> (R)-3-Hydroxybutanoyl-CoA. (R)-3-Hydroxybutanoyl-CoA + NADP+ <=> Acetoacetyl-CoA + NADPH + H+ (R01977, EC 1.1.1.36). Catalysed by acetoacetyl-CoA reductase: CFI11_04180.
(3) (R)-3-Hydroxybutanoyl-CoA <=> Crotonoyl-CoA. (R)-3-Hydroxybutanoyl-CoA <=> Crotonoyl-CoA + H2O (R03027, EC 4.2.1.55). Catalysed by 3-hydroxybutyryl-CoA dehydratase: CFI11_06665.
(4) Crotonoyl-CoA <=> (2S)-Ethylmalonyl-CoA. (2S)-Ethylmalonyl-CoA + NADP+ <=> Crotonoyl-CoA + CO2 + NADPH + H+ (R09291, EC 1.3.1.85). Catalysed by crotonyl-CoA carboxylase/reductase: ccrA (CFI11_20735).
(5) (2S)-Ethylmalonyl-CoA <=> (2R)-Ethylmalonyl-CoA (R09979, EC 5.1.99.1). Catalysed by methylmalonyl-CoA/ethylmalonyl-CoA epimerase: mce (CFI11_06925).
(6) (2R)-Ethylmalonyl-CoA <=> (2S)-Methylsuccinyl-CoA (R09292, EC 5.4.99.63). Catalysed by ethylmalonyl-CoA mutase: CFI11_20745.
(7) (2S)-Methylsuccinyl-CoA <=> 2-Methylfumaryl-CoA. (2S)-Methylsuccinyl-CoA + Electron-transferring flavoprotein <=> 2-Methylfumaryl-CoA + Reduced electron-transferring flavoprotein (R09293, EC 1.3.8.12). Catalysed by (2S)-methylsuccinyl-CoA dehydrogenase: CFI11_02130.
(8) 2-Methylfumaryl-CoA <=> L-erythro-3-Methylmalyl-CoA. L-erythro-3-Methylmalyl-CoA <=> 2-Methylfumaryl-CoA + H2O (R05076, EC 4.2.1.148). Catalysed by 2-methylfumaryl-CoA hydratase: CFI11_04370.
(9) L-erythro-3-Methylmalyl-CoA <=> Propanoyl-CoA + Glyoxylate. Propanoyl-CoA + Glyoxylate <=> L-erythro-3-Methylmalyl-CoA (R00934, EC 4.1.3.24). Catalysed by malyl-CoA/(S)-citramalyl-CoA lyase: CFI11_04070.
(10) Glyoxylate <=> L-Malyl-CoA. L-Malyl-CoA <=> Acetyl-CoA + Glyoxylate (R00473, EC 4.1.3.24). Catalysed by malyl-CoA/(S)-citramalyl-CoA lyase: CFI11_04070.
(11) L-Malyl-CoA <=> (S)-Malate. L-Malyl-CoA + H2O <=> (S)-Malate + CoA (R10612, EC 3.1.2.30). Catalysed by (3S)-malyl-CoA thioesterase: CFI11_04355.
(12) From the product of step 9: Propanoyl-CoA <=> (S)-Methylmalonyl-CoA. ATP + Propanoyl-CoA + HCO3- <=> ADP + Orthophosphate + (S)-Methylmalonyl-CoA (R01859, EC 6.4.1.3). Catalysed by propionyl-CoA carboxylase alpha subunit: CFI11_16730; propionyl-CoA carboxylase beta subunit: CFI11_16765.
(13) (S)-Methylmalonyl-CoA <=> (R)-Methylmalonyl-CoA. (R)-Methylmalonyl-CoA <=> (S)-Methylmalonyl-CoA (R02765, EC 5.1.99.1). Catalysed by methylmalonyl-CoA/ethylmalonyl-CoA epimerase: mce.
(14) (R)-Methylmalonyl-CoA <=> Succinyl-CoA (R00833, EC 5.4.99.2). Catalysed by methylmalonyl-CoA mutase: CFI11_16715.

## Pentose phosphate pathway (Pentose phosphate cycle) (module M00004, complete in this genome)
(1) beta-D-Glucose 6-phosphate <=> D-Glucono-1,5-lactone 6-phosphate. beta-D-Glucose 6-phosphate + NADP+ <=> D-Glucono-1,5-lactone 6-phosphate + NADPH + H+ (R02736, EC 1.1.1.363, 1.1.1.49). Catalysed by glucose-6-phosphate 1-dehydrogenase: zwf (CFI11_11190). Alternatively: beta-D-Glucose 6-phosphate + NAD+ <=> D-Glucono-1,5-lactone 6-phosphate + NADH + H+ (R10907, EC 1.1.1.363). Catalysed by glucose-6-phosphate 1-dehydrogenase: zwf.
(2) D-Glucono-1,5-lactone 6-phosphate <=> 6-Phospho-D-gluconate. D-Glucono-1,5-lactone 6-phosphate + H2O <=> 6-Phospho-D-gluconate (R02035, EC 3.1.1.31). Catalysed by 6-phosphogluconolactonase: pgl (CFI11_11195).
(3) 6-Phospho-D-gluconate <=> D-Ribulose 5-phosphate. 6-Phospho-D-gluconate + NADP+ <=> D-Ribulose 5-phosphate + CO2 + NADPH + H+ (R01528, EC 1.1.1.44). Catalysed by 6-phosphogluconate dehydrogenase: CFI11_07190. Alternatively: 6-Phospho-D-gluconate + NAD+ <=> D-Ribulose 5-phosphate + CO2 + NADH + H+ (R10221, EC 1.1.1.343). Catalysed by 6-phosphogluconate dehydrogenase: CFI11_07190.
(4) D-Ribulose 5-phosphate <=> D-Xylulose 5-phosphate (R01529, EC 5.1.3.1). Catalysed by ribulose-phosphate 3-epimerase: CFI11_05375.
(5) From the product of step 3: D-Ribulose 5-phosphate <=> D-Ribose 5-phosphate. D-Ribose 5-phosphate <=> D-Ribulose 5-phosphate (R01056, EC 5.3.1.6). Catalysed by ribose 5-phosphate isomerase A: CFI11_16195.
(6) D-Ribose 5-phosphate + D-Xylulose 5-phosphate <=> Sedoheptulose 7-phosphate + D-Glyceraldehyde 3-phosphate. Sedoheptulose 7-phosphate + D-Glyceraldehyde 3-phosphate <=> D-Ribose 5-phosphate + D-Xylulose 5-phosphate (R01641, EC 2.2.1.1). Catalysed by transketolase: tkt (CFI11_13490).
(7) Sedoheptulose 7-phosphate + D-Glyceraldehyde 3-phosphate <=> D-Erythrose 4-phosphate + D-Fructose 6-phosphate (R08575, EC 2.2.1.2). Catalysed by transaldolase: fsa (CFI11_17425).
(8) D-Erythrose 4-phosphate + D-Xylulose 5-phosphate <=> D-Fructose 6-phosphate + D-Glyceraldehyde 3-phosphate. D-Fructose 6-phosphate + D-Glyceraldehyde 3-phosphate <=> D-Erythrose 4-phosphate + D-Xylulose 5-phosphate (R01067, EC 2.2.1.1). Catalysed by transketolase: tkt.
(9) D-Fructose 6-phosphate <=> alpha-D-Glucose 6-phosphate. alpha-D-Glucose 6-phosphate <=> D-Fructose 6-phosphate (R13199, EC 5.3.1.9). Catalysed by glucose-6-phosphate isomerase: CFI11_11200.
(10) alpha-D-Glucose 6-phosphate <=> beta-D-Glucose 6-phosphate (R02739, EC 5.3.1.9). Catalysed by glucose-6-phosphate isomerase: CFI11_11200.

## Ectoine biosynthesis, aspartate => ectoine (module M00033, complete in this genome)
(1) L-Aspartate <=> 4-Phospho-L-aspartate. ATP + L-Aspartate <=> ADP + 4-Phospho-L-aspartate (R00480, EC 2.7.2.4). Catalysed by aspartate kinase: CFI11_01515, CFI11_17085.
(2) 4-Phospho-L-aspartate <=> L-Aspartate 4-semialdehyde. L-Aspartate 4-semialdehyde + Orthophosphate + NADP+ <=> 4-Phospho-L-aspartate + NADPH + H+ (R02291, EC 1.2.1.11). Catalysed by aspartate-semialdehyde dehydrogenase: CFI11_01580.
(3) L-Aspartate 4-semialdehyde <=> L-2,4-Diaminobutanoate. L-Glutamate + L-Aspartate 4-semialdehyde <=> 2-Oxoglutarate + L-2,4-Diaminobutanoate (R06977, EC 2.6.1.76). Catalysed by diaminobutyrate-2-oxoglutarate transaminase: ectB (CFI11_01510).
(4) L-2,4-Diaminobutanoate <=> N(gamma)-Acetyldiaminobutyrate. L-2,4-Diaminobutanoate + Acetyl-CoA <=> N(gamma)-Acetyldiaminobutyrate + CoA (R06978, EC 2.3.1.178). Catalysed by L-2,4-diaminobutyric acid acetyltransferase: CFI11_01485.
(5) N(gamma)-Acetyldiaminobutyrate <=> Ectoine. N(gamma)-Acetyldiaminobutyrate <=> H2O + Ectoine (R06979, EC 4.2.1.108). Catalysed by L-ectoine synthase: ectC (CFI11_01505).

## Entner-Doudoroff pathway, glucose-6P => glyceraldehyde-3P + pyruvate (module M00008, complete in this genome)
(1) beta-D-Glucose 6-phosphate <=> D-Glucono-1,5-lactone 6-phosphate. Reaction R02736 (zwf), as in step 1 of module M00004.
(2) D-Glucono-1,5-lactone 6-phosphate <=> 6-Phospho-D-gluconate. Reaction R02035 (pgl), as in step 2 of module M00004.
(3) 6-Phospho-D-gluconate <=> 2-Dehydro-3-deoxy-6-phospho-D-gluconate. 6-Phospho-D-gluconate <=> 2-Dehydro-3-deoxy-6-phospho-D-gluconate + H2O (R02036, EC 4.2.1.12). Catalysed by phosphogluconate dehydratase: CFI11_01280.
(4) 2-Dehydro-3-deoxy-6-phospho-D-gluconate <=> D-Glyceraldehyde 3-phosphate + Pyruvate (R05605, EC 4.1.2.14). Catalysed by 2-dehydro-3-deoxyphosphogluconate aldolase / (4S)-4-hydroxy-2-oxoglutarate aldolase: CFI11_01275.

## Assimilatory nitrate reduction, nitrate => ammonia (module M00531, complete in this genome)
(1) Nitrate <=> Nitrite. Nitrite + Acceptor + H2O <=> Nitrate + Reduced acceptor (R00798, EC 1.7.99.-). Catalysed by assimilatory nitrate reductase catalytic subunit: CFI11_02150.
(2) Nitrite <=> Ammonia. Ammonia + 3 NAD+ + 2 H2O <=> Nitrite + 3 NADH + 3 H+ (R00787, EC 1.7.1.4). Catalysed by nitrite reductase [NAD(P)H] small subunit: nirD (CFI11_02155); nitrite reductase [NAD(P)H] large subunit: CFI11_02160. Alternatively: Ammonia + 3 NADP+ + 2 H2O <=> Nitrite + 3 NADPH + 3 H+ (R00789, EC 1.7.1.4). Catalysed by nitrite reductase [NAD(P)H] small subunit: nirD; nitrite reductase [NAD(P)H] large subunit: CFI11_02160.

## CAM (Crassulacean acid metabolism), light (module M00169, complete in this genome)
(1) (S)-Malate <=> Pyruvate + CO2. (S)-Malate + NADP+ <=> Pyruvate + CO2 + NADPH + H+ (R00216, EC 1.1.1.40). Catalysed by malate dehydrogenase (oxaloacetate-decarboxylating)(NADP+): CFI11_07380, CFI11_23410.
(2) Pyruvate <=> Phosphoenolpyruvate. ATP + Pyruvate + Orthophosphate <=> AMP + Phosphoenolpyruvate + Diphosphate (R00206, EC 2.7.9.1). Catalysed by pyruvate, orthophosphate dikinase: CFI11_14300.

## 3-Hydroxypropionate bi-cycle (module M00376, partly present)
(1) Acetyl-CoA <=> Malonyl-CoA. ATP + Acetyl-CoA + HCO3- <=> ADP + Orthophosphate + Malonyl-CoA (R00742, EC 6.4.1.2). Catalysed by acetyl-CoA carboxylase, biotin carboxylase subunit: CFI11_04720, accC (CFI11_15305); acetyl-CoA carboxylase carboxyl transferase subunit alpha: CFI11_04505; acetyl-CoA carboxylase carboxyl transferase subunit beta: CFI11_01315; acetyl-CoA carboxylase biotin carboxyl carrier protein: CFI11_04725, accB (CFI11_15300).
(2) Malonyl-CoA <=> 3-Oxopropanoate. Reaction R00740. No gene is listed for this step.
(3) 3-Oxopropanoate <=> 3-Hydroxypropanoate. Reaction R09289. No gene is listed for this step.
(4) 3-Hydroxypropanoate <=> 3-Hydroxypropionyl-CoA. Reaction R09286. No gene is listed for this step.
(5) 3-Hydroxypropionyl-CoA <=> Propenoyl-CoA. 3-Hydroxypropionyl-CoA <=> Propenoyl-CoA + H2O (R03045, EC 4.2.1.17). Catalysed by 3-hydroxyacyl-CoA dehydrogenase / enoyl-CoA hydratase / 3-hydroxybutyryl-CoA epimerase: CFI11_07440.
(6) Propenoyl-CoA <=> Propanoyl-CoA. Propanoyl-CoA + NADP+ <=> Propenoyl-CoA + NADPH + H+ (R00919, EC 1.3.1.-). Catalysed by acrylyl-CoA reductase (NADPH): CFI11_12680.
(7) Propanoyl-CoA <=> (S)-Methylmalonyl-CoA. Reaction R01859 (CFI11_16730, CFI11_16765), as in step 12 of module M00373.
(8) (S)-Methylmalonyl-CoA <=> (R)-Methylmalonyl-CoA. Reaction R02765 (mce), as in step 13 of module M00373.
(9) (R)-Methylmalonyl-CoA <=> Succinyl-CoA. Reaction R00833 (CFI11_16715), as in step 14 of module M00373.
(10) Succinyl-CoA <=> Succinate. Reaction R00406. No gene is listed for this step.
(11) Succinate <=> Fumarate. Quinone + Succinate <=> Hydroquinone + Fumarate (R02164, EC 1.3.5.1). Catalysed by succinate dehydrogenase flavoprotein subunit: CFI11_20795; succinate dehydrogenase iron-sulfur subunit: CFI11_20775; succinate dehydrogenase cytochrome b subunit: sdhC (CFI11_20805); succinate dehydrogenase membrane anchor subunit: sdhD (CFI11_20800).
(12) Fumarate <=> (S)-Malate. (S)-Malate <=> Fumarate + H2O (R01082, EC 4.2.1.2). Catalysed by fumarate hydratase, class II: fumC (CFI11_12750).
(13) (S)-Malate <=> L-Malyl-CoA. Reaction R00406. No gene is listed for this step.
(14) L-Malyl-CoA <=> Acetyl-CoA + Glyoxylate. Reaction R00473 (CFI11_04070), as in step 10 of module M00373.
(15) From the product of step 6: Propanoyl-CoA <=> L-erythro-3-Methylmalyl-CoA. Reaction R00934 (CFI11_04070), as in step 9 of module M00373.
(16) L-erythro-3-Methylmalyl-CoA <=> 2-Methylfumaryl-CoA. Reaction R05076 (CFI11_04370), as in step 8 of module M00373.
(17) 2-Methylfumaryl-CoA <=> 3-Methylfumaryl-CoA (R09283, EC 5.4.1.3). Catalysed by 2-methylfumaryl-CoA isomerase: CFI11_02315.
(18) 3-Methylfumaryl-CoA <=> (3S)-Citramalyl-CoA. 3-Methylfumaryl-CoA + H2O <=> (3S)-Citramalyl-CoA (R09282, EC 4.2.1.153). Catalysed by 3-methylfumaryl-CoA hydratase: CFI11_02310, CFI11_18065.
(19) (3S)-Citramalyl-CoA <=> Acetyl-CoA + Pyruvate (R00237, EC 4.1.3.25). Catalysed by malyl-CoA/(S)-citramalyl-CoA lyase: CFI11_04070.

## Reductive pentose phosphate cycle (Calvin cycle) (module M00165, partly present)
(1) CO2 + D-Ribulose 1,5-bisphosphate <=> 3-Phospho-D-glycerate. Reaction R00024. No gene is listed for this step.
(2) 3-Phospho-D-glycerate <=> 3-Phospho-D-glyceroyl phosphate. ATP + 3-Phospho-D-glycerate <=> ADP + 3-Phospho-D-glyceroyl phosphate (R01512, EC 2.7.2.3). Catalysed by phosphoglycerate kinase: pgk (CFI11_13645).
(3) 3-Phospho-D-glyceroyl phosphate <=> D-Glyceraldehyde 3-phosphate. D-Glyceraldehyde 3-phosphate + Orthophosphate + NAD+ <=> 3-Phospho-D-glyceroyl phosphate + NADH + H+ (R01061, EC 1.2.1.12). Catalysed by glyceraldehyde 3-phosphate dehydrogenase (phosphorylating): gap (CFI11_04970), CFI11_05060, gap (CFI11_13505).
(4) D-Glyceraldehyde 3-phosphate <=> Glycerone phosphate (R01015, EC 5.3.1.1). Catalysed by triosephosphate isomerase (TIM): CFI11_09400.
(5) D-Glyceraldehyde 3-phosphate + Glycerone phosphate <=> D-Fructose 1,6-bisphosphate. D-Fructose 1,6-bisphosphate <=> Glycerone phosphate + D-Glyceraldehyde 3-phosphate (R01068, EC 4.1.2.13). Catalysed by fructose-bisphosphate aldolase, class I: CFI11_12770.
(6) D-Fructose 1,6-bisphosphate <=> D-Fructose 6-phosphate. D-Fructose 1,6-bisphosphate + H2O <=> D-Fructose 6-phosphate + Orthophosphate (R00762, EC 3.1.3.11). Catalysed by fructose-1,6-bisphosphatase II / sedoheptulose-1,7-bisphosphatase: glpX (CFI11_08210).
(7) D-Fructose 6-phosphate + D-Glyceraldehyde 3-phosphate <=> D-Erythrose 4-phosphate + D-Xylulose 5-phosphate. Reaction R01067 (tkt), as in step 8 of module M00004.
(8) D-Erythrose 4-phosphate + Glycerone phosphate <=> Sedoheptulose 1,7-bisphosphate. Sedoheptulose 1,7-bisphosphate <=> Glycerone phosphate + D-Erythrose 4-phosphate (R01829, EC 4.1.2.13). Catalysed by fructose-bisphosphate aldolase, class I: CFI11_12770.
(9) From the product of step 7: D-Erythrose 4-phosphate + D-Fructose 6-phosphate <=> Sedoheptulose 7-phosphate + D-Glyceraldehyde 3-phosphate. Reaction R08575 (fsa), as in step 7 of module M00004.
(10) From the product of step 8: Sedoheptulose 1,7-bisphosphate <=> Sedoheptulose 7-phosphate. Sedoheptulose 1,7-bisphosphate + H2O <=> Sedoheptulose 7-phosphate + Orthophosphate (R01845, EC 3.1.3.11, 3.1.3.37). Catalysed by fructose-1,6-bisphosphatase II / sedoheptulose-1,7-bisphosphatase: glpX.
(11) Sedoheptulose 7-phosphate + D-Glyceraldehyde 3-phosphate <=> D-Ribose 5-phosphate + D-Xylulose 5-phosphate. Reaction R01641 (tkt), as in step 6 of module M00004.
(12) D-Ribose 5-phosphate <=> D-Ribulose 5-phosphate. Reaction R01056 (CFI11_16195), as in step 5 of module M00004.
(13) From the product of step 11: D-Xylulose 5-phosphate <=> D-Ribulose 5-phosphate. Reaction R01529 (CFI11_05375), as in step 4 of module M00004.
(14) D-Ribulose 5-phosphate <=> D-Ribulose 1,5-bisphosphate. Reaction R01523. No gene is listed for this step.

## Methylaspartate cycle (module M00740, partly present)
(1) Oxaloacetate + Acetyl-CoA <=> Citrate. Citrate + CoA <=> Acetyl-CoA + H2O + Oxaloacetate (R00351, EC 2.3.3.1). Catalysed by citrate synthase: gltA (CFI11_13365), CFI11_18560.
(2) Citrate <=> cis-Aconitate. Citrate <=> cis-Aconitate + H2O (R01325, EC 4.2.1.3). Catalysed by aconitate hydratase A / 2-methylisocitrate dehydratase: acnA (CFI11_18720).
(3) cis-Aconitate <=> Isocitrate. Isocitrate <=> cis-Aconitate + H2O (R01900, EC 4.2.1.3). Catalysed by aconitate hydratase A / 2-methylisocitrate dehydratase: acnA.
(4) Isocitrate <=> Oxalosuccinate. Isocitrate + NADP+ <=> Oxalosuccinate + NADPH + H+ (R01899, EC 1.1.1.42). Catalysed by isocitrate dehydrogenase: CFI11_11275.
(5) Oxalosuccinate <=> 2-Oxoglutarate. Oxalosuccinate <=> 2-Oxoglutarate + CO2 (R00268, EC 1.1.1.42). Catalysed by isocitrate dehydrogenase: CFI11_11275.
(6) 2-Oxoglutarate <=> L-Glutamate. L-Glutamate + NADP+ + H2O <=> 2-Oxoglutarate + Ammonia + NADPH + H+ (R00248, EC 1.4.1.13, 1.4.1.3, 1.4.1.4). Catalysed by glutamate dehydrogenase (NAD(P)+): CFI11_08260; glutamate dehydrogenase (NADP+): CFI11_22295; glutamate synthase (NADPH) large chain: CFI11_23025; glutamate synthase (NADPH) small chain: CFI11_23045.
(7) L-Glutamate <=> L-threo-3-Methylaspartate. Reaction R00262. No gene is listed for this step.
(8) L-threo-3-Methylaspartate <=> Mesaconate. Reaction R03696. No gene is listed for this step.
(9) Mesaconate <=> 2-Methylfumaryl-CoA. Reaction R10904. No gene is listed for this step.
(10) 2-Methylfumaryl-CoA <=> L-erythro-3-Methylmalyl-CoA. Reaction R05076 (CFI11_04370), as in step 8 of module M00373.
(11) L-erythro-3-Methylmalyl-CoA <=> Glyoxylate. Reaction R00934 (CFI11_04070), as in step 9 of module M00373.
(12) Glyoxylate + Acetyl-CoA <=> L-Malyl-CoA. Reaction R00473 (CFI11_04070), as in step 10 of module M00373.
(13) L-Malyl-CoA <=> (S)-Malate. Reaction R10612 (CFI11_04355), as in step 11 of module M00373.
(14) (S)-Malate <=> Oxaloacetate. (S)-Malate + NAD+ <=> Oxaloacetate + NADH + H+ (R00342, EC 1.1.1.37). Catalysed by malate dehydrogenase: mdh (CFI11_04340).

## Reductive citrate cycle (Arnon-Buchanan cycle) (module M00173, partly present)
(1) Acetyl-CoA <=> Pyruvate. Reaction R01196 or R10866. No gene is listed for this step.
(2) Pyruvate <=> Phosphoenolpyruvate. Reaction R00206 (CFI11_14300), as in step 2 of module M00169.
(3) Phosphoenolpyruvate <=> Oxaloacetate. Reaction R00345. No gene is listed for this step.
Alternative to steps 2-3: Pyruvate <=> Oxaloacetate. ATP + Pyruvate + HCO3- <=> ADP + Orthophosphate + Oxaloacetate (R00344, EC 6.4.1.1). Catalysed by pyruvate carboxylase: CFI11_08385.
(4) Oxaloacetate <=> (S)-Malate. Reaction R00342 (mdh), as in step 14 of module M00740.
(5) (S)-Malate <=> Fumarate. Reaction R01082 (fumC), as in step 12 of module M00376.
(6) Fumarate <=> Succinate. Reaction R02164 (CFI11_20795, CFI11_20775, sdhC, sdhD), as in step 11 of module M00376.
(7) Succinate <=> Succinyl-CoA. ATP + Succinate + CoA <=> ADP + Orthophosphate + Succinyl-CoA (R00405, EC 6.2.1.5). Catalysed by succinyl-CoA synthetase alpha subunit: CFI11_04315; succinyl-CoA synthetase beta subunit: CFI11_04325.
(8) Succinyl-CoA <=> 2-Oxoglutarate. Reaction R01197. No gene is listed for this step.
(9) 2-Oxoglutarate <=> Isocitrate. Isocitrate + NADP+ <=> 2-Oxoglutarate + CO2 + NADPH + H+ (R00267, EC 1.1.1.42). Catalysed by isocitrate dehydrogenase: CFI11_11275.
(10) Isocitrate <=> cis-Aconitate. Reaction R01900 (acnA), as in step 3 of module M00740.
(11) cis-Aconitate <=> Citrate. Reaction R01325 (acnA), as in step 2 of module M00740.
(12) Citrate <=> (3S)-Citryl-CoA. Reaction R01322. No gene is listed for this step.
(13) (3S)-Citryl-CoA <=> Oxaloacetate + Acetyl-CoA. Reaction R00354. No gene is listed for this step.

## Phenylacetate degradation, phenylaxetate => acetyl-CoA/succinyl-CoA (module M00878, partly present)
(1) Phenylacetic acid <=> Phenylacetyl-CoA. ATP + Phenylacetic acid + CoA <=> AMP + Diphosphate + Phenylacetyl-CoA (R02539, EC 6.2.1.30). Catalysed by phenylacetate-CoA ligase: paaF (CFI11_01410).
(2) Phenylacetyl-CoA <=> 2-(1,2-Epoxy-1,2-dihydrophenyl)acetyl-CoA. Phenylacetyl-CoA + Oxygen + NADPH + H+ <=> 2-(1,2-Epoxy-1,2-dihydrophenyl)acetyl-CoA + H2O + NADP+ (R09838, EC 1.14.13.149). Catalysed by ring-1,2-phenylacetyl-CoA epoxidase subunit PaaA: CFI11_00775; ring-1,2-phenylacetyl-CoA epoxidase subunit PaaB: CFI11_00780; ring-1,2-phenylacetyl-CoA epoxidase subunit PaaC: paaI (CFI11_00785); ring-1,2-phenylacetyl-CoA epoxidase subunit PaaD: paaJ (CFI11_00790); ring-1,2-phenylacetyl-CoA epoxidase subunit PaaE: CFI11_00800.
(3) 2-(1,2-Epoxy-1,2-dihydrophenyl)acetyl-CoA <=> 2-Oxepin-2(3H)-ylideneacetyl-CoA (R09837, EC 5.3.3.18). Catalysed by 2-(1,2-epoxy-1,2-dihydrophenyl)acetyl-CoA isomerase: CFI11_05365, CFI11_13395.
(4) 2-Oxepin-2(3H)-ylideneacetyl-CoA <=> 3-Oxo-5,6-dehydrosuberyl-CoA semialdehyde. 2-Oxepin-2(3H)-ylideneacetyl-CoA + H2O <=> 3-Oxo-5,6-dehydrosuberyl-CoA semialdehyde (R09836, EC 3.3.2.12). Catalysed by oxepin-CoA hydrolase / 3-oxo-5,6-dehydrosuberyl-CoA semialdehyde dehydrogenase: CFI11_01425.
(5) 3-Oxo-5,6-dehydrosuberyl-CoA semialdehyde <=> 3-Oxo-5,6-dehydrosuberyl-CoA. 3-Oxo-5,6-dehydrosuberyl-CoA semialdehyde + NADP+ + H2O <=> 3-Oxo-5,6-dehydrosuberyl-CoA + NADPH + H+ (R09820, EC 1.2.1.91). Catalysed by oxepin-CoA hydrolase / 3-oxo-5,6-dehydrosuberyl-CoA semialdehyde dehydrogenase: CFI11_01425.
(6) 3-Oxo-5,6-dehydrosuberyl-CoA <=> 5-Carboxy-2-pentenoyl-CoA. 3-Oxo-5,6-dehydrosuberyl-CoA + CoA <=> 5-Carboxy-2-pentenoyl-CoA + Acetyl-CoA (R09839, EC 2.3.1.223). Catalysed by 2-(1,2-epoxy-1,2-dihydrophenyl)acetyl-CoA isomerase: CFI11_05365, CFI11_13395.
(7) 5-Carboxy-2-pentenoyl-CoA <=> (3S)-3-Hydroxyadipyl-CoA. 5-Carboxy-2-pentenoyl-CoA + H2O <=> (3S)-3-Hydroxyadipyl-CoA (R06942, EC 4.2.1.17). Catalysed by 3-hydroxyacyl-CoA dehydrogenase / enoyl-CoA hydratase / 3-hydroxybutyryl-CoA epimerase: CFI11_07440.
(8) (3S)-3-Hydroxyadipyl-CoA <=> 3-Oxoadipyl-CoA. (3S)-3-Hydroxyadipyl-CoA + NAD+ <=> 3-Oxoadipyl-CoA + NADH + H+ (R06941, EC 1.1.1.157, 1.1.1.35). Catalysed by 3-hydroxybutyryl-CoA dehydrogenase: CFI11_02235; 3-hydroxyacyl-CoA dehydrogenase / enoyl-CoA hydratase / 3-hydroxybutyryl-CoA epimerase: CFI11_07440.
(9) 3-Oxoadipyl-CoA <=> Succinyl-CoA. Succinyl-CoA + Acetyl-CoA <=> CoA + 3-Oxoadipyl-CoA (R00829, EC 2.3.1.16, 2.3.1.174). Catalysed by acetyl-CoA acyltransferase: CFI11_12005; 3-oxoadipyl-CoA thiolase: pcaF (CFI11_01415).

## Formaldehyde assimilation, serine pathway (module M00346, partly present)
(1) Glycine <=> L-Serine. 5,10-Methylenetetrahydrofolate + Glycine + H2O <=> Tetrahydrofolate + L-Serine (R00945, EC 2.1.2.1). Catalysed by glycine hydroxymethyltransferase: glyA (CFI11_07355).
(2) L-Serine <=> Hydroxypyruvate. L-Serine + Glyoxylate <=> Hydroxypyruvate + Glycine (R00588, EC 2.6.1.45). Catalysed by alanine-glyoxylate transaminase / serine-glyoxylate transaminase / serine-pyruvate transaminase: CFI11_07840, CFI11_20825.
(3) Hydroxypyruvate <=> D-Glycerate. D-Glycerate + NAD+ <=> Hydroxypyruvate + NADH + H+ (R01388, EC 1.1.1.26, 1.1.1.81). Catalysed by glyoxylate reductase: CFI11_17890; glyoxylate/hydroxypyruvate reductase: CFI11_03360.
(4) D-Glycerate <=> 2-Phospho-D-glycerate. D-Glycerate + ATP <=> 2-Phospho-D-glycerate + ADP (R08572, EC 2.7.1.165). Catalysed by glycerate 2-kinase: CFI11_07720; glycerate 2-kinase: CFI11_07735.
(5) 2-Phospho-D-glycerate <=> Phosphoenolpyruvate. 2-Phospho-D-glycerate <=> Phosphoenolpyruvate + H2O (R00658, EC 4.2.1.11). Catalysed by enolase 1/2/3: CFI11_10280.
(6) Phosphoenolpyruvate <=> Oxaloacetate. Reaction R00345. No gene is listed for this step.
(7) Oxaloacetate <=> (S)-Malate. Reaction R00342 (mdh), as in step 14 of module M00740.
(8) (S)-Malate <=> L-Malyl-CoA. Reaction R01256. No gene is listed for this step.
(9) L-Malyl-CoA <=> Glyoxylate. Reaction R00473 (CFI11_04070), as in step 10 of module M00373.
(10) Glyoxylate <=> Glycine. Reaction R00588 (CFI11_07840, CFI11_20825), as in step 2 of module M00346.

## Trans-cinnamate degradation, trans-cinnamate => acetyl-CoA (module M00545, partly present)
(1) trans-Cinnamate <=> cis-3-(3-Carboxyethenyl)-3,5-cyclohexadiene-1,2-diol. trans-Cinnamate + Oxygen + NADH + H+ <=> cis-3-(3-Carboxyethenyl)-3,5-cyclohexadiene-1,2-diol + NAD+ (R06783, EC 1.14.12.19). Catalysed by 3-phenylpropionate/trans-cinnamate dioxygenase ferredoxin reductase component: CFI11_18195.
(2) cis-3-(3-Carboxyethenyl)-3,5-cyclohexadiene-1,2-diol <=> trans-2,3-Dihydroxycinnamate. Reaction R06785. No gene is listed for this step.
(3) From the substrate of step 1: trans-Cinnamate => trans-3-Hydroxycinnamate. Reaction R06781. No gene is listed for this step.
(4) trans-3-Hydroxycinnamate <=> trans-2,3-Dihydroxycinnamate. trans-3-Hydroxycinnamate + Oxygen + NADH + H+ <=> trans-2,3-Dihydroxycinnamate + H2O + NAD+ (R06787, EC 1.14.13.127). Catalysed by 3-(3-hydroxy-phenyl)propionate hydroxylase: CFI11_12530, CFI11_20925.
(5) trans-2,3-Dihydroxycinnamate <=> 2-Hydroxy-6-ketononatrienedioate. Reaction R06788. No gene is listed for this step.
(6) 2-Hydroxy-6-ketononatrienedioate <=> 2-Hydroxy-2,4-pentadienoate. Reaction R06789. No gene is listed for this step.
(7) 2-Hydroxy-2,4-pentadienoate <=> 4-Hydroxy-2-oxopentanoate. 2-Hydroxy-2,4-pentadienoate + H2O <=> 4-Hydroxy-2-oxopentanoate (R02601, EC 4.2.1.80). Catalysed by 2-keto-4-pentenoate hydratase: CFI11_19405.
(8) 4-Hydroxy-2-oxopentanoate <=> Acetaldehyde. Acetaldehyde + Pyruvate <=> 4-Hydroxy-2-oxopentanoate (R00750, EC 4.1.3.39). Catalysed by 4-hydroxy 2-oxovalerate aldolase: dmpG (CFI11_19395).
(9) Acetaldehyde <=> Acetyl-CoA. Acetaldehyde + CoA + NAD+ <=> Acetyl-CoA + NADH + H+ (R00228, EC 1.2.1.10). Catalysed by acetaldehyde dehydrogenase: CFI11_19400.

## Carbazole degradation, carbazole => 2-oxopent-4-enoate + anthranilate (module M00544, partly present)
(1) Carbazole <=> 2'-Aminobiphenyl-2,3-diol. Carbazole + Oxygen + NADH + H+ <=> 2'-Aminobiphenyl-2,3-diol + NAD+ (R05414, EC 1.14.12.22). Catalysed by carbazole 1,9a-dioxygenase: CFI11_19420. Alternatively: Carbazole + NADPH + H+ + Oxygen <=> 2'-Aminobiphenyl-2,3-diol + NADP+ (R09512, EC 1.14.12.22). Catalysed by carbazole 1,9a-dioxygenase: CFI11_19420.
(2) 2'-Aminobiphenyl-2,3-diol <=> 2-Hydroxy-6-oxo-(2'-aminophenyl)-hexa-2,4-dienoate. Reaction R05415. No gene is listed for this step.
(3) 2-Hydroxy-6-oxo-(2'-aminophenyl)-hexa-2,4-dienoate <=> 2-Hydroxy-2,4-pentadienoate + Anthranilate. 2-Hydroxy-6-oxo-(2'-aminophenyl)-hexa-2,4-dienoate + H2O <=> 2-Hydroxy-2,4-pentadienoate + Anthranilate (R05365, EC 3.7.1.13). Catalysed by 2-hydroxy-6-oxo-6-(2'-aminophenyl)hexa-2,4-dienoate hydrolase: CFI11_19415.

## Galacturonate degradation, bacteria, galacturonate => pyruvate + glyceraldehyde-3P (module M00631, partly present)
(1) D-Galacturonate <=> D-Tagaturonate (R01983, EC 5.3.1.12). Catalysed by glucuronate isomerase: CFI11_24340.
(2) D-Tagaturonate <=> D-Altronate. Reaction R02555. No gene is listed for this step.
(3) D-Altronate <=> 2-Dehydro-3-deoxy-D-gluconate. Reaction R01540. No gene is listed for this step.
(4) 2-Dehydro-3-deoxy-D-gluconate <=> 2-Dehydro-3-deoxy-6-phospho-D-gluconate. ATP + 2-Dehydro-3-deoxy-D-gluconate <=> ADP + 2-Dehydro-3-deoxy-6-phospho-D-gluconate (R01541, EC 2.7.1.45). Catalysed by 2-dehydro-3-deoxygluconokinase: CFI11_23735.
(5) 2-Dehydro-3-deoxy-6-phospho-D-gluconate <=> Pyruvate + D-Glyceraldehyde 3-phosphate. Reaction R05605 (CFI11_01275), as in step 4 of module M00008.

## Dimethylsulfoniopropionate (DMSP) degradation, demethylation pathway, DMSP => methanethiol (module M00990, partly present)
(1) S,S-Dimethyl-beta-propiothetin <=> 3-(Methylthio)propanoate. S,S-Dimethyl-beta-propiothetin + Tetrahydrofolate <=> 3-(Methylthio)propanoate + 5-Methyltetrahydrofolate (R10333, EC 2.1.1.269). Catalysed by dimethylsulfoniopropionate demethylase: dmdA (CFI11_12685).
(2) 3-(Methylthio)propanoate <=> 3-(Methylthio)propanoyl-CoA. ATP + 3-(Methylthio)propanoate + CoA <=> AMP + Diphosphate + 3-(Methylthio)propanoyl-CoA (R10820, EC 6.2.1.44). Catalysed by 3-(methylthio)propionyl---CoA ligase: CFI11_07420, CFI11_11205.
(3) 3-(Methylthio)propanoyl-CoA <=> 3-(Methylthio)acryloyl-CoA. 3-(Methylthio)propanoyl-CoA + Acceptor <=> 3-(Methylthio)acryloyl-CoA + Reduced acceptor (R11130, EC 1.3.99.41). Catalysed by 3-(methylsulfanyl)propanoyl-CoA dehydrogenase: CFI11_07475, CFI11_20340.
(4) 3-(Methylthio)acryloyl-CoA <=> Methanethiol + Acetaldehyde. Reaction R10936. No gene is listed for this step.

## Further reactions
Crotonoyl-CoA <=> (S)-3-Hydroxybutanoyl-CoA. (S)-3-Hydroxybutanoyl-CoA <=> Crotonoyl-CoA + H2O (R03026, EC 4.2.1.17). Catalysed by 3-hydroxyacyl-CoA dehydrogenase / enoyl-CoA hydratase / 3-hydroxybutyryl-CoA epimerase: CFI11_07440.
(S)-3-Hydroxybutanoyl-CoA <=> Acetoacetyl-CoA. (S)-3-Hydroxybutanoyl-CoA + NAD+ <=> Acetoacetyl-CoA + NADH + H+ (R01975, EC 1.1.1.35). Catalysed by 3-hydroxyacyl-CoA dehydrogenase / enoyl-CoA hydratase / 3-hydroxybutyryl-CoA epimerase: CFI11_07440; 3-hydroxyacyl-CoA dehydrogenase: CFI11_05345, CFI11_21985.
5-Oxopentanoate <=> Glutarate. 5-Oxopentanoate + NAD+ + H2O <=> Glutarate + NADH + H+ (R02401, EC 1.2.1.20). Catalysed by succinate-semialdehyde dehydrogenase / glutarate-semialdehyde dehydrogenase: gabD (CFI11_18355).
Glutarate <=> Glutaryl-CoA. Glutarate + Succinyl-CoA <=> Glutaryl-CoA + Succinate (R13035, EC 2.8.3.-). Catalysed by glutaryl-CoA transferase: CFI11_21730.
Glutaryl-CoA <=> Crotonoyl-CoA. Glutaryl-CoA + Electron-transferring flavoprotein <=> Crotonoyl-CoA + Reduced electron-transferring flavoprotein + CO2 (R02488, EC 1.3.8.6). Catalysed by glutaryl-CoA dehydrogenase: CFI11_11780.
L-Pipecolate <=> (S)-2,3,4,5-Tetrahydropyridine-2-carboxylate. (S)-2,3,4,5-Tetrahydropyridine-2-carboxylate <=> L-Pipecolate (R08414). Catalysed by L-pipecolate oxidase: CFI11_14725.
Biphenyl-2,3-diol <=> 2-Hydroxy-6-oxo-6-phenylhexa-2,4-dienoate. Biphenyl-2,3-diol + Oxygen <=> 2-Hydroxy-6-oxo-6-phenylhexa-2,4-dienoate (R03462, EC 1.13.11.39). Catalysed by biphenyl-2,3-diol 1,2-dioxygenase: CFI11_19390.
2,3-Dihydroxy-4'-chlorobiphenyl <=> 2-Hydroxy-6-oxo-6-(4'-chlorophenyl)-hexa-2,4-dienoate. 2,3-Dihydroxy-4'-chlorobiphenyl + Oxygen <=> 2-Hydroxy-6-oxo-6-(4'-chlorophenyl)-hexa-2,4-dienoate (R05245, EC 1.13.11.39). Catalysed by biphenyl-2,3-diol 1,2-dioxygenase: CFI11_19390.
Acetate <=> Acetyl phosphate. ATP + Acetate <=> ADP + Acetyl phosphate (R00315, EC 2.7.2.1). Catalysed by acetate kinase: CFI11_05600, CFI11_18010.
Acetate <=> Acetyl-CoA. ATP + Acetate + CoA <=> AMP + Diphosphate + Acetyl-CoA (R00235, EC 6.2.1.1). Catalysed by acetyl-CoA synthetase: acs (CFI11_14320).
Formate + Tetrahydrofolate <=> 10-Formyltetrahydrofolate. Tetrahydrofolate + Formate + ATP <=> ADP + Orthophosphate + 10-Formyltetrahydrofolate (R00943, EC 6.3.4.3). Catalysed by formate--tetrahydrofolate ligase: CFI11_17325.
10-Formyltetrahydrofolate <=> 5,10-Methenyltetrahydrofolate. 5,10-Methenyltetrahydrofolate + H2O <=> 10-Formyltetrahydrofolate + H+ (R01655, EC 3.5.4.9). Catalysed by methylenetetrahydrofolate dehydrogenase (NADP+) / methenyltetrahydrofolate cyclohydrolase: CFI11_17315.
5,10-Methenyltetrahydrofolate <=> 5,10-Methylenetetrahydrofolate. 5,10-Methylenetetrahydrofolate + NADP+ <=> 5,10-Methenyltetrahydrofolate + NADPH (R01220, EC 1.5.1.5). Catalysed by methylenetetrahydrofolate dehydrogenase (NADP+) / methenyltetrahydrofolate cyclohydrolase: CFI11_17315.
5,10-Methylenetetrahydrofolate <=> 5-Methyltetrahydrofolate. 5-Methyltetrahydrofolate + NAD+ <=> 5,10-Methylenetetrahydrofolate + NADH + H+ (R07168, EC 1.5.1.54). Catalysed by methylenetetrahydrofolate reductase (NADH): metF (CFI11_07885), CFI11_12205.
Maleamate <=> Maleic acid. Maleic acid + Ammonia <=> Maleamate + H2O (R03540, EC 3.5.1.107). Catalysed by maleamate amidohydrolase: CFI11_12330.
Maleic acid <=> Fumarate (R01087, EC 5.2.1.1). Catalysed by maleate isomerase: CFI11_01520, CFI11_12310.
(2R)-3-Sulfolactate <=> 3-Sulfopyruvate. (2R)-3-Sulfolactate + NAD+ <=> 3-Sulfopyruvate + NADH + H+ (R07136, EC 1.1.1.37). Catalysed by malate dehydrogenase: mdh.
D-Galactonate <=> 2-Dehydro-3-deoxy-D-galactonate. D-Galactonate <=> 2-Dehydro-3-deoxy-D-galactonate + H2O (R03033, EC 4.2.1.6). Catalysed by galactonate dehydratase: CFI11_05690.
2-Hydroxy-5-carboxymethylmuconate semialdehyde <=> 5-Carboxymethyl-2-hydroxymuconate. 2-Hydroxy-5-carboxymethylmuconate semialdehyde + NAD+ + H2O <=> 5-Carboxymethyl-2-hydroxymuconate + NADH + H+ (R04418, EC 1.2.1.60). Catalysed by 5-carboxymethyl-2-hydroxymuconic-semialdehyde dehydrogenase: hpaE (CFI11_01620).
5-Carboxymethyl-2-hydroxymuconate <=> 5-Carboxy-2-oxohept-3-enedioate (R04379, EC 5.3.3.10). Catalysed by 5-carboxymethyl-2-hydroxymuconate isomerase: CFI11_01625.
Trimethylamine <=> 2-(Methylthio)ethanesulfonate. Trimethylamine + Coenzyme M <=> 2-(Methylthio)ethanesulfonate + Dimethylamine (R09124, EC 2.1.1.250). Catalysed by trimethylamine---corrinoid protein Co-methyltransferase: CFI11_08045, CFI11_10475, CFI11_10900, CFI11_17610, CFI11_19160.
S,S-Dimethyl-beta-propiothetin <=> Dimethyl sulfide + Acrylic acid (R02574, EC 4.4.1.3). Catalysed by dimethylpropiothetin dethiomethylase: CFI11_16010.
3-Oxopropanoate <=> Acetyl-CoA. 3-Oxopropanoate + CoA + NAD+ <=> Acetyl-CoA + CO2 + NADH + H+ (R00705, EC 1.2.1.18, 1.2.1.27). Catalysed by malonate-semialdehyde dehydrogenase (acetylating) / methylmalonate-semialdehyde dehydrogenase: mmsA (CFI11_13525).
3-Oxopropanoate <=> Acetyl-CoA. 3-Oxopropanoate + CoA + NADP+ <=> Acetyl-CoA + CO2 + NADPH + H+ (R00706, EC 1.2.1.18). Catalysed by malonate-semialdehyde dehydrogenase (acetylating) / methylmalonate-semialdehyde dehydrogenase: mmsA.
Oxaloacetate <=> Phosphoenolpyruvate. ATP + Oxaloacetate <=> ADP + Phosphoenolpyruvate + CO2 (R00341, EC 4.1.1.49). Catalysed by phosphoenolpyruvate carboxykinase (ATP): CFI11_02195.
Sulfate <=> Adenylyl sulfate. ATP + Sulfate <=> Diphosphate + Adenylyl sulfate (R00529, EC 2.7.7.4). Catalysed by sulfate adenylyltransferase: CFI11_06790.
3'-Phosphoadenylyl sulfate <=> Sulfite. Thioredoxin + 3'-Phosphoadenylyl sulfate <=> Thioredoxin disulfide + Sulfite + Adenosine 3',5'-bisphosphate (R02021, EC 1.8.4.8). Catalysed by phosphoadenosine phosphosulfate reductase: CFI11_09345.
Sulfite <=> Hydrogen sulfide. Hydrogen sulfide + 3 NADP+ + 3 H2O <=> Sulfite + 3 NADPH + 3 H+ (R00858, EC 1.8.1.2). Catalysed by sulfite reductase (NADPH) hemoprotein beta-component: CFI11_09350.
2-Oxo-2,3-dihydrofuran-5-acetate <=> 3-Oxoadipate. 2-Oxo-2,3-dihydrofuran-5-acetate + H2O <=> 3-Oxoadipate (R02991, EC 3.1.1.24). Catalysed by 3-oxoadipate enol-lactonase: pcaD (CFI11_05725).
Thiosulfate <=> Sulfate. Thiosulfate + 5 H2O + 8 Ferricytochrome c <=> 2 Sulfate + 8 Ferrocytochrome c + 10 H+ (R10151). Catalysed by L-cysteine S-thiosulfotransferase: soxA (CFI11_15420); L-cysteine S-thiosulfotransferase: soxX (CFI11_15435); S-sulfosulfanyl-L-cysteine sulfohydrolase: soxB (CFI11_15415); sulfane dehydrogenase subunit SoxC: soxC (CFI11_15410); sulfur-oxidizing protein SoxY: soxY (CFI11_15430); sulfur-oxidizing protein SoxZ: soxZ (CFI11_15425); S-disulfanyl-L-cysteine oxidoreductase SoxD: CFI11_15405.
(Z)-But-2-ene-1,2,3-tricarboxylate <=> (2S,3R)-3-Hydroxybutane-1,2,3-tricarboxylate. (2S,3R)-3-Hydroxybutane-1,2,3-tricarboxylate <=> (Z)-But-2-ene-1,2,3-tricarboxylate + H2O (R04425, EC 4.2.1.99). Catalysed by aconitate hydratase A / 2-methylisocitrate dehydratase: acnA.
Acetaldehyde <=> Acetate. Acetaldehyde + NAD+ + H2O <=> Acetate + NADH + H+ (R00710, EC 1.2.1.3). Catalysed by aldehyde dehydrogenase (NAD+): CFI11_19175, CFI11_21365, CFI11_21475, CFI11_23620.
Glycolate <=> Glyoxylate. Glycolate + NADP+ <=> Glyoxylate + NADPH + H+ (R00465, EC 1.1.1.79). Catalysed by glyoxylate/hydroxypyruvate reductase: CFI11_03360.
Glycolate <=> Glyoxylate. Glycolate + Oxygen <=> Glyoxylate + Hydrogen peroxide (R00475, EC 1.1.3.15). Catalysed by glycolate dehydrogenase FAD-linked subunit: CFI11_18390; glycolate dehydrogenase FAD-binding subunit: CFI11_18385; glycolate dehydrogenase iron-sulfur subunit: CFI11_18375.
Glycolate <=> Glyoxylate. Glycolate + Acceptor <=> Glyoxylate + Reduced acceptor (R00476, EC 1.1.99.14). Catalysed by glycolate dehydrogenase FAD-linked subunit: CFI11_18390; glycolate dehydrogenase FAD-binding subunit: CFI11_18385; glycolate dehydrogenase iron-sulfur subunit: CFI11_18375.
Glycolate <=> Glyoxylate. Glycolate + NAD+ <=> Glyoxylate + NADH + H+ (R00717, EC 1.1.1.26). Catalysed by glyoxylate reductase: CFI11_17890.
Fumarate + Acetoacetate <=> 4-Fumarylacetoacetate. Acetoacetate + Fumarate <=> 4-Fumarylacetoacetate + H2O (R01364, EC 3.7.1.2). Catalysed by fumarylacetoacetase: fahA (CFI11_20945).
(S)-Malate <=> Glyoxylate. (S)-Malate + CoA <=> Acetyl-CoA + H2O + Glyoxylate (R00472, EC 2.3.3.9). Catalysed by malate synthase: CFI11_08650.
Pyruvate <=> Phosphoenolpyruvate. ATP + Pyruvate <=> ADP + Phosphoenolpyruvate (R00200, EC 2.7.1.40). Catalysed by pyruvate kinase: pyk (CFI11_04055).
Phosphoenolpyruvate <=> 3-Phosphonopyruvate (R00661, EC 5.4.2.9). Catalysed by phosphoenolpyruvate phosphomutase: aepX (CFI11_00245).
